A KEGG organism pathway
Organism: Blautia producta (Prokaryotes > Bacteria > Clostridia > Blautia)
Genes are placed on KEGG's reference pathway by orthology. The organism may not use every step.

Reactions
- 4-Hydroxy-3-polyprenylbenzoate => 2-Polyprenylphenol. 2-Polyprenylphenol + CO2 <=> 4-Hydroxy-3-polyprenylbenzoate (R04985, EC 4.1.1.98). Catalysed by flavin prenyltransferase: ecdB (PMF13cell1_02954).
- Phylloquinone => Phylloquinol. Phylloquinone + NADH + H+ <=> Phylloquinol + NAD+ (R03816, EC 1.6.5.2). Catalysed by NAD(P)H dehydrogenase (quinone): azoR (PMF13cell1_00677).
- Menaquinone => Menaquinol. Menaquinone + H+ + NADH <=> Menaquinol + NAD+ (R02964, EC 1.6.5.2). Catalysed by NAD(P)H dehydrogenase (quinone): azoR.

This pathway is Ubiquinone and other terpenoid-quinone biosynthesis - Blautia producta.
KEGG pathway bpro00130
Class: Metabolism > Metabolism of cofactors and vitamins
